Exchange and demand reactions in Mycobacterium tuberculosis H37Rv
Subsystem of KBase model GCF_000195955.2, a genome-scale metabolic model of Mycobacterium tuberculosis H37Rv. It holds 68 reactions.

Boundary reactions, extracellular space, leaves the system: Arsenate; Gly-Gln; CO2; Gly-Tyr; Gly-Phe; Glycine; L-Serine; Amylotriose; Glycerol-3-phosphate; ala-L-asp-L; Gly-Cys; BET; ala-L-glu-L; D-Alanine; Nitrate; Gly-Leu; L-Lysine; GABA; Hg2+; gly-glu-L; met-L-ala-L; Maltose; Nitrite; D-Serine; Ala-His; Gly-Met; Choline; Cys-Gly; Maltohexaose; H2S2O3; ala-L-Thr-L; 4-Hydroxy-benzylalcohol; L-Glutamine; Fe(III)dicitrate; Ala-Gln; Cd2+; Arsenite; gly-pro-L; L-alanylglycine; Ala-Leu; gly-asn-L; gly-asp-L; PPi; L-Arabinose; Pb; Citrate; L-Proline.

Boundary reactions, extracellular space, both ways: Co2+; Zn2+; Mg; Mn2+; Cl-; fe3; D-Glucose; NH3; Ni2+; Na+; Phosphate; Ca2+; K+; O2; H+; H2O; Cu2+; Sulfate.

Boundary reactions, cytosol, leaves the system: glycogen(n-1); S-Adenosyl-4-methylthio-2-oxobutanoate; Biomass.